SRR9220650.asm1 (Gibbons-Lab/2021_microbiome_course_data): Aromatic Compound degradation
Organism: an organism or community that the file does not name
8 reactions and 7 genes.
The model file names no subsystems; reactions are grouped by the subsystem or pathway that their identifiers have in BiGG, VMH, KEGG or MetaCyc, so a group may be only a fragment of its pathway.

1. Benzyl alcohol dehydrogenase, EC 1.1.1.1, 1.1.1.21, 1.1.1.90
   Benzyl alcohol + Nicotinamide adenine dinucleotide <=> Benzaldehyde + H+ + Nicotinamide adenine dinucleotide - reduced  (cytosol)
   Genes: k141_48_181

2. Benzaldehyde dehydrogenase, EC 1.2.1.28, 1.2.1.29
   Benzaldehyde + H2O + Nicotinamide adenine dinucleotide <=> Benzoate + 2 H+ + Nicotinamide adenine dinucleotide - reduced  (cytosol)
   Genes: k141_113_313

3. Benzylsuccinate synthase, EC 4.1.99.11
   Fumarate + Toluene <=> Benzylsuccinate  (cytosol)
   Genes: k141_46_19 and k141_48_286

4. Benzylsuccinate CoA-transferase, EC 2.8.3.15
   Benzylsuccinate + Succinyl-CoA <=> Benzylsuccinyl-CoA + Succinate  (cytosol)
   Genes: k141_79_129

5. Benzylsuccinyl-CoA dehydrogenase
   Benzylsuccinyl-CoA + Flavin adenine dinucleotide oxidized <=> Flavin adenine dinucleotide reduced + E-Phenylitaconyl-CoA  (cytosol)

6. Phenylitaconyl-CoA hydratase, EC 4.2.1.-
   H2O + E-Phenylitaconyl-CoA <=> (Hydroxymethylphenyl)succinyl-CoA  (cytosol)
   Genes: k141_146_117

7. 2-[hydroxy(phenyl)methyl]-succinyl-CoA dehydrogenase
   (Hydroxymethylphenyl)succinyl-CoA + Nicotinamide adenine dinucleotide <=> H+ + Nicotinamide adenine dinucleotide - reduced + O-Succinylbenzoyl-CoA  (cytosol)
   Genes: k141_111_15

8. 4-hydroxybenzaldehyde dehydrogenase, EC 1.2.1.28, 1.2.1.64
   4-Hydroxybenzaldehyde + H2O + Nicotinamide adenine dinucleotide <=> 4-Hydroxybenzoate + 2 H+ + Nicotinamide adenine dinucleotide - reduced  (cytosol)
   Genes: k141_113_313